Path2Models BMID000000142470: Glycerophospholipid metabolism
Organism: Oscillatoria nigro-viridis PCC 7112
10 reactions and 7 genes.
The model assigns no subsystems; reactions are grouped by the KEGG pathway of their KEGG reaction, so a group may be only a fragment of its pathway. Arrows are two-way because the pipeline did not curate directions.

- H2O + sn-glycero-3-phosphoethanolamine zwitterion <=> H(+) + ethanolamine + sn-glycerol 3-phosphate(2-) in the intracellular. sn-Glycero-3-phosphoethanolamine glycerophosphohydrolase (EC 3.1.4.2, 3.1.4.46), encoded by Osc7112_0595.
- CoA + 1-acyl-sn-glycerol 3-phosphate <=> acyl-CoA + sn-glycerol 3-phosphate(2-) in the intracellular. acyl-CoA:sn-glycerol-3-phosphate 1-O-acyltransferase (EC 2.3.1.15), encoded by Osc7112_1352 or Osc7112_4969.
- a 1,2-diacylglycerol-3-phosphate + CoA <=> 1-acyl-sn-glycerol 3-phosphate + acyl-CoA in the intracellular. acyl-CoA:1-acyl-sn-glycerol-3-phosphate 2-O-acyltransferase (EC 2.3.1.51), encoded by Osc7112_1348.
- H(+) + NADH(2-) + glycerone phosphate <=> sn-glycerol 3-phosphate(2-) + NAD(+) in the intracellular. sn-Glycerol-3-phosphate:NAD+ 2-oxidoreductase (EC 1.1.1.261, 1.1.1.8, 1.1.1.94), encoded by Osc7112_4873.
- H(+) + NADPH + glycerone phosphate <=> NADP(+) + sn-glycerol 3-phosphate(2-) in the intracellular. sn-Glycerol-3-phosphate:NADP+ 2-oxidoreductase (EC 1.1.1.261, 1.1.1.94), encoded by Osc7112_4873.
- H2O + L-alpha-glycerophosphocholine <=> H(+) + sn-glycerol 3-phosphate(2-) + choline in the intracellular. sn-Glycero-3-phosphocholine glycerophosphohydrolase (EC 3.1.4.2, 3.1.4.46), encoded by Osc7112_0595.
- H(+) + diphosphate(3-) + a CDP-diacylglycerol <=> H(+) + a 1,2-diacylglycerol-3-phosphate + CTP(3-) in the intracellular. CTP:phosphatidate cytidyltransferase (EC 2.7.7.41), encoded by Osc7112_0615.
- H(+) + a 1,2-diacylglycerol-3-phosphate + ADP <=> ATP + 1,2-diacyl-sn-glycerol in the intracellular. ATP:1,2-diacylglycerol 3-phosphotransferase (EC 2.7.1.107), encoded by Osc7112_5832.
- 1,2-diacyl-sn-glycerol + phosphate <=> a 1,2-diacylglycerol-3-phosphate + H2O in the intracellular. 1,2-diacyl-sn-glycerol 3-phosphate phosphohydrolase (EC 3.1.3.4, 3.1.3.81), encoded by Osc7112_5832.
- H(+) + a 1,2-diacylglycerol-3-phosphate + CDP <=> 1,2-diacyl-sn-glycerol + CTP(3-) in the intracellular. CTP:1,2-diacyl-sn-glycerol 3-phosphotransferase (EC 2.7.1.174), encoded by Osc7112_5832.